Phenylalanine, tyrosine and tryptophan biosynthesis - Rickettsia prowazekii Rp22
KEGG pathway rpq00400
Organism: Rickettsia prowazekii Rp22 (Prokaryotes > Bacteria > Alphaproteobacteria > Rickettsia)
Projected from a reference pathway through KEGG orthologs, so not all of it need apply to this organism.
Class: Metabolism > Amino acid metabolism

Reactions:
* Phenylpyruvate <=> L-Phenylalanine. L-Phenylalanine + 2-Oxoglutarate <=> Phenylpyruvate + L-Glutamate (R00694, EC 2.6.1.1). Catalysed by aspartate aminotransferase: aatA (rpr22_CDS085).
* 3-(4-Hydroxyphenyl)pyruvate <=> L-Tyrosine. L-Tyrosine + 2-Oxoglutarate <=> 3-(4-Hydroxyphenyl)pyruvate + L-Glutamate (R00734, EC 2.6.1.1). Catalysed by aspartate aminotransferase: aatA.
